29347.0 (lanl/friendlyNets): One carbon pool by folate
Organism: [Clostridium] scindens
10 reactions and 10 genes.
The model file names no subsystems; reactions are grouped by the subsystem or pathway that their identifiers have in BiGG, VMH, KEGG or MetaCyc, so a group may be only a fragment of its pathway.

1. 5-methyltetrahydrofolate:NADP+ oxidoreductase (rxn00910_c0), EC 1.5.1.20
   NADP + 5-Methyltetrahydrofolate <=> NADPH + 5-10-Methylenetetrahydrofolate + H+  (cytosol)
   Genes: QYX27340.1 or QYX25453.1

2. 5,10-methylenetetrahydrofolate:NADP+ oxidoreductase (rxn00907_c0), EC 1.5.1.5
   NADP + 5-10-Methylenetetrahydrofolate <=> 5-10-Methenyltetrahydrofolate + NADPH  (cytosol)
   Genes: QYX25657.1

3. 5,10-Methenyltetrahydrofolate 5-hydrolase(decyclizing) (rxn01211_c0), EC 3.5.4.9
   H2O + 5-10-Methenyltetrahydrofolate <=> H+ + 10-Formyltetrahydrofolate  (cytosol)
   Genes: QYX25657.1

4. 5-Formiminotetrahydrofolate ammonia-lyase (cyclizing) (rxn01654_c0), EC 4.3.1.4
   NH3 + 5-10-Methenyltetrahydrofolate => 5-Formiminotetrahydrofolate + 2 H+  (cytosol)
   Genes: QYX28888.1

5. rxn03005 (rxn03005_c0), EC 2.1.2.2
   N-Formyl-GAR + 2 H+ + Tetrahydrofolate <=> GAR + H2O + 5-10-Methenyltetrahydrofolate  (cytosol)
   Genes: QYX28115.1

6. S-Aminomethyldihydrolipoylprotein:(6S)-tetrahydrofolate aminomethyltransferase (ammonia-forming) (rxn01652_c0), EC 2.1.2.10
   H2O + 5-10-Methenyltetrahydrofolate <=> H+ + 5-Formyltetrahydrofolate  (cytosol)
   Genes: QYX25834.1

7. 5-Formyltetrahydrofolate cyclo-ligase (ADP-forming) (rxn01653_c0), EC 6.3.3.2
   5-Formyltetrahydrofolate + ATP => ADP + Phosphate + 5-10-Methenyltetrahydrofolate  (cytosol)
   Genes: QYX25367.1

8. Formate:tetrahydrofolate ligase (ADP-forming) (rxn00690_c0), EC 6.3.4.3
   ATP + Formate + Tetrahydrofolate => ADP + Phosphate + 10-Formyltetrahydrofolate  (cytosol)
   Genes: QYX28779.1

9. 5,6,7,8-Tetrahydrofolate:NADP+ oxidoreductase (rxn00686_c0), EC 1.5.1.3
   NADP + Tetrahydrofolate <=> NADPH + H+ + Dihydrofolate  (cytosol)
   Genes: QYX28439.1 or QYX25783.1

10. Dihydrofolate:NADP+ oxidoreductase (rxn01602_c0), EC 1.5.1.3
   Dihydrofolate + NADP <=> Folate + NADPH + H+  (cytosol)
   Genes: QYX28439.1 or QYX25783.1

Genes: QYX27340.1, QYX25453.1, QYX25657.1, QYX28888.1, QYX25367.1, QYX28779.1, QYX28115.1, QYX25834.1, QYX28439.1, QYX25783.1